MetaCyc:NAD salvage (plants) in an organism or community that the file does not name
Subsystem of Model Exported from COBRA Toolbox (emilpaulitz/PCM), a genome-scale metabolic model of an organism or community that the file does not name. It holds 6 reactions and 37 genes.

reaction | equation | compartment | EC | gene rule | PMID
NAD+ phosphohydrolase | H2O, water + NAD+ => Adenosine 5-monophosphate + 2 H+, proton + Nicotinamide D-ribonucleotide | chloroplast | 3.6.1.22, 3.6.1.9 | GH714_041301 | -
nicotinamide amidohydrolase | H2O, water + H+, proton + Nicotinamide => Ammonia + Nicotinate | chloroplast | 3.5.1.19 | GRMZM2G022192_T01.CDS or GRMZM5G819320_T01.CDS or GRMZM2G022192_T03.CDS or GRMZM5G819320_T02.CDS or GRMZM2G022192_T02.CDS or GRMZM2G443495_T02.CDS or GRMZM2G053466_T07.CDS or GRMZM2G169087_T01.CDS or GRMZM2G117614_T01.CDS or GRMZM2G053466_T08.CDS or GRMZM2G117614_T04.CDS or GRMZM2G111309_T01.CDS or GRMZM2G053466_T04.CDS or GRMZM2G443495_T04.CDS or GRMZM2G443495_T05.CDS or GRMZM2G159542_T02.CDS or GRMZM2G117614_T03.CDS or GRMZM2G443495_T01.CDS or GRMZM2G053466_T03.CDS or GRMZM2G159542_T01.CDS or GRMZM2G053466_T01.CDS or GRMZM2G053466_T02.CDS or GRMZM2G103825_T01.CDS or GRMZM2G023023_T01.CDS or GRMZM2G053466_T06.CDS or GRMZM2G443495_T03.CDS or GRMZM2G117614_T02.CDS or GRMZM2G053466_T05.CDS | -
5-phospho-alpha-D-ribose 1-diphosphate:nicotinate ligase (ADP, diphosphate-forming) | H2O, water + Adenosine 5-triphosphate + 5-Phosphoribosyl 1-pyrophosphate + Nicotinate => Adenosine 5-diphosphate + Orthophosphate + Diphosphate, Pyrophosphate + H+, proton + Nicotinic acid ribonucleotide | chloroplast | 6.3.4.21 | Potri.007G045400 or Potri.005G139800 | -
ATP:nicotinamide-nucleotide adenylyltransferase | Adenosine 5-triphosphate + H+, proton + Nicotinic acid ribonucleotide => Diphosphate, Pyrophosphate + Deamino-NAD+ | chloroplast | 2.7.7.1, 2.7.7.18 | Potri.005G032300 or Potri.013G021900 or Potri.T047200 | -
deamido-NAD+:L-glutamine amido-ligase (AMP-forming) | H2O, water + Adenosine 5-triphosphate + Glutamine + Deamino-NAD+ => NAD+ + Diphosphate, Pyrophosphate + Adenosine 5-monophosphate + Glutamate + H+, proton | chloroplast | 6.3.5.1 | Potri.003G143700 or Potri.001G087400 | -
ATP:beta-D-ribosylnicotinate 5-phosphotransferase | Adenosine 5-triphosphate + Nicotinate D-ribonucleoside => Adenosine 5-diphosphate + H+, proton + Nicotinic acid ribonucleotide | chloroplast | 2.7.1.173 | lcl_JAAGAX010000005.1_prot_KAF2316728.1_780 | -

Genes: GH714_041301, lcl_JAAGAX010000005.1_prot_KAF2316728.1_780, GRMZM2G022192_T01.CDS, GRMZM5G819320_T01.CDS, GRMZM2G022192_T03.CDS, GRMZM5G819320_T02.CDS, GRMZM2G022192_T02.CDS, GRMZM2G443495_T02.CDS, GRMZM2G053466_T07.CDS, GRMZM2G169087_T01.CDS, GRMZM2G117614_T01.CDS, GRMZM2G053466_T08.CDS, GRMZM2G117614_T04.CDS, GRMZM2G111309_T01.CDS, GRMZM2G053466_T04.CDS, GRMZM2G443495_T04.CDS, GRMZM2G443495_T05.CDS, GRMZM2G159542_T02.CDS, GRMZM2G117614_T03.CDS, GRMZM2G443495_T01.CDS, GRMZM2G053466_T03.CDS, GRMZM2G159542_T01.CDS, GRMZM2G053466_T01.CDS, GRMZM2G053466_T02.CDS, GRMZM2G103825_T01.CDS, GRMZM2G023023_T01.CDS, GRMZM2G053466_T06.CDS, GRMZM2G443495_T03.CDS, GRMZM2G117614_T02.CDS, GRMZM2G053466_T05.CDS, Potri.003G143700, Potri.001G087400, Potri.007G045400, Potri.005G139800, Potri.005G032300, Potri.013G021900, Potri.T047200